2-Oxocarboxylic acid metabolism - Brachyspira pilosicoli B2904
KEGG pathway bpj01210
Organism: Brachyspira pilosicoli B2904 (Prokaryotes > Bacteria > Spirochaetota > Brachyspira)
Genes are placed on KEGG's reference pathway by orthology. The organism may not use every step.
Class: Pathway map

Citrate cycle, first carbon oxidation, oxaloacetate => 2-oxoglutarate (module M00010, complete in this genome):
Step 1: Oxaloacetate + Acetyl-CoA => Citrate. Citrate + CoA <=> Acetyl-CoA + H2O + Oxaloacetate (R00351, EC 2.3.3.5). Catalysed by 2-methylcitrate synthase: B2904_orf1034.
Step 2: Citrate => Isocitrate. Citrate <=> cis-Aconitate + H2O (R01325, EC 4.2.1.3). Catalysed by aconitate hydratase A / 2-methylisocitrate dehydratase: B2904_orf1032. Then: Isocitrate <=> cis-Aconitate + H2O (R01900, EC 4.2.1.3). Catalysed by aconitate hydratase A / 2-methylisocitrate dehydratase: B2904_orf1032. Alternatively: Citrate <=> Isocitrate (R01324, EC 4.2.1.3). Catalysed by aconitate hydratase A / 2-methylisocitrate dehydratase: B2904_orf1032.
Step 3: Isocitrate => 2-Oxoglutarate. Isocitrate + NADP+ <=> Oxalosuccinate + NADPH + H+ (R01899, EC 1.1.1.42). Catalysed by isocitrate dehydrogenase: B2904_orf1033. Then: Oxalosuccinate <=> 2-Oxoglutarate + CO2 (R00268, EC 1.1.1.42). Catalysed by isocitrate dehydrogenase: B2904_orf1033. Alternatively: Isocitrate + NADP+ <=> 2-Oxoglutarate + CO2 + NADPH + H+ (R00267, EC 1.1.1.42). Catalysed by isocitrate dehydrogenase: B2904_orf1033.

Ornithine biosynthesis, glutamate => ornithine (module M00028, complete in this genome):
Step 1: L-Glutamate => N-Acetyl-L-glutamate. Acetyl-CoA + L-Glutamate <=> CoA + N-Acetyl-L-glutamate (R00259, EC 2.3.1.1). Catalysed by glutamate N-acetyltransferase / amino-acid N-acetyltransferase: argJ (B2904_orf1606), argJ (B2904_orf258).
Step 2: N-Acetyl-L-glutamate => N-Acetyl-L-glutamate 5-phosphate. ATP + N-Acetyl-L-glutamate <=> ADP + N-Acetyl-L-glutamate 5-phosphate (R02649, EC 2.7.2.8). Catalysed by acetylglutamate kinase: argB (B2904_orf1607).
Step 3: N-Acetyl-L-glutamate 5-phosphate => N-Acetyl-L-glutamate 5-semialdehyde. N-Acetyl-L-glutamate 5-semialdehyde + Orthophosphate + NADP+ <=> N-Acetyl-L-glutamate 5-phosphate + NADPH + H+ (R03443, EC 1.2.1.38). Catalysed by N-acetyl-gamma-glutamyl-phosphate reductase: argC (B2904_orf1605).
Step 4: N-Acetyl-L-glutamate 5-semialdehyde => N-Acetylornithine. N-Acetylornithine + 2-Oxoglutarate <=> N-Acetyl-L-glutamate 5-semialdehyde + L-Glutamate (R02283, EC 2.6.1.11). Catalysed by acetylornithine/N-succinyldiaminopimelate aminotransferase: argD (B2904_orf1608).
Step 5: N-Acetylornithine => L-Ornithine. N-Acetylornithine + H2O <=> Acetate + L-Ornithine (R00669, EC 3.5.1.16). Catalysed by acetylornithine deacetylase: B2904_orf2395. Alternatively: N-Acetylornithine + L-Glutamate <=> L-Ornithine + N-Acetyl-L-glutamate (R02282, EC 2.3.1.35). Catalysed by glutamate N-acetyltransferase / amino-acid N-acetyltransferase: argJ.

Leucine biosynthesis, 2-oxoisovalerate => 2-oxoisocaproate (module M00432, complete in this genome):
Step 1: 3-Methyl-2-oxobutanoic acid + Acetyl-CoA => alpha-Isopropylmalate. alpha-Isopropylmalate + CoA <=> Acetyl-CoA + 3-Methyl-2-oxobutanoic acid + H2O (R01213, EC 2.3.3.13). Catalysed by 2-isopropylmalate synthase: leuA (B2904_orf1484).
Step 2: alpha-Isopropylmalate => (2R,3S)-3-Isopropylmalate. alpha-Isopropylmalate <=> 2-Isopropylmaleate + H2O (R03968, EC 4.2.1.33). Catalysed by 3-isopropylmalate/(R)-2-methylmalate dehydratase large subunit: B2904_orf1483; 3-isopropylmalate/(R)-2-methylmalate dehydratase small subunit: B2904_orf1482. Then: (2R,3S)-3-Isopropylmalate <=> 2-Isopropylmaleate + H2O (R04001, EC 4.2.1.33). Catalysed by 3-isopropylmalate/(R)-2-methylmalate dehydratase large subunit: B2904_orf1483; 3-isopropylmalate/(R)-2-methylmalate dehydratase small subunit: B2904_orf1482.
Step 3: (2R,3S)-3-Isopropylmalate => 4-Methyl-2-oxopentanoate. (2R,3S)-3-Isopropylmalate + NAD+ <=> (2S)-2-Isopropyl-3-oxosuccinate + NADH + H+ (R04426, EC 1.1.1.85). Catalysed by 3-isopropylmalate dehydrogenase: leuB (B2904_orf1481). Then: 4-Methyl-2-oxopentanoate + CO2 <=> (2S)-2-Isopropyl-3-oxosuccinate (R01652). Non-enzymatic.

Valine/isoleucine biosynthesis, pyruvate => valine / 2-oxobutanoate => isoleucine (module M00019, partly present):
Step 1: Pyruvate => (S)-2-Acetolactate. (S)-2-Acetolactate + CO2 <=> 2 Pyruvate (R00226, EC 2.2.1.6). Catalysed by acetolactate synthase I/II/III large subunit: B2904_orf1487; acetolactate synthase I/III small subunit: B2904_orf1486.
Step 2: (S)-2-Acetolactate <=> 3-Hydroxy-3-methyl-2-oxobutanoic acid (R05071, EC 1.1.1.86). Catalysed by ketol-acid reductoisomerase: B2904_orf1485.
Step 3: 3-Hydroxy-3-methyl-2-oxobutanoic acid => (R)-2,3-Dihydroxy-3-methylbutanoate. (R)-2,3-Dihydroxy-3-methylbutanoate + NADP+ <=> 3-Hydroxy-3-methyl-2-oxobutanoic acid + NADPH + H+ (R04440, EC 1.1.1.86). Catalysed by ketol-acid reductoisomerase: B2904_orf1485.
- Alternative to steps 2-3: (S)-2-Acetolactate => (R)-2,3-Dihydroxy-3-methylbutanoate. (R)-2,3-Dihydroxy-3-methylbutanoate + NADP+ <=> (S)-2-Acetolactate + NADPH + H+ (R04439, EC 1.1.1.86). Catalysed by ketol-acid reductoisomerase: B2904_orf1485.
Step 4: (R)-2,3-Dihydroxy-3-methylbutanoate => 3-Methyl-2-oxobutanoic acid. (R)-2,3-Dihydroxy-3-methylbutanoate <=> 3-Methyl-2-oxobutanoic acid + H2O (R04441, EC 4.2.1.9). Catalysed by dihydroxy-acid dehydratase: B2904_orf876.
Step 5: 3-Methyl-2-oxobutanoic acid <=> L-Valine. Reaction R01214. No gene is listed for this step.
Step 6: New starting compound: 2-Oxobutanoate => (S)-2-Aceto-2-hydroxybutanoate. Pyruvate + 2-Oxobutanoate <=> (S)-2-Aceto-2-hydroxybutanoate + CO2 (R08648, EC 2.2.1.6). Catalysed by acetolactate synthase I/II/III large subunit: B2904_orf1487; acetolactate synthase I/III small subunit: B2904_orf1486.
Step 7: (S)-2-Aceto-2-hydroxybutanoate <=> (R)-3-Hydroxy-3-methyl-2-oxopentanoate (R05069, EC 1.1.1.86). Catalysed by ketol-acid reductoisomerase: B2904_orf1485.
Step 8: (R)-3-Hydroxy-3-methyl-2-oxopentanoate => (R)-2,3-Dihydroxy-3-methylpentanoate. (R)-2,3-Dihydroxy-3-methylpentanoate + NADP+ <=> (R)-3-Hydroxy-3-methyl-2-oxopentanoate + NADPH + H+ (R05068, EC 1.1.1.86). Catalysed by ketol-acid reductoisomerase: B2904_orf1485.
Step 9: (R)-2,3-Dihydroxy-3-methylpentanoate => (S)-3-Methyl-2-oxopentanoic acid. (R)-2,3-Dihydroxy-3-methylpentanoate <=> (S)-3-Methyl-2-oxopentanoic acid + H2O (R05070, EC 4.2.1.9). Catalysed by dihydroxy-acid dehydratase: B2904_orf876.
Step 10: (S)-3-Methyl-2-oxopentanoic acid <=> L-Isoleucine. Reaction R02199. No gene is listed for this step.

Isoleucine biosynthesis, pyruvate => 2-oxobutanoate (module M00535, partly present):
Step 1: Pyruvate => (R)-2-Methylmalate. Reaction R07399. No gene is listed for this step.
Step 2: (R)-2-Methylmalate => 2-Methylmaleate. (R)-2-Methylmalate <=> 2-Methylmaleate + H2O (R03896, EC 4.2.1.35). Catalysed by 3-isopropylmalate/(R)-2-methylmalate dehydratase large subunit: B2904_orf1483; 3-isopropylmalate/(R)-2-methylmalate dehydratase small subunit: B2904_orf1482.
Step 3: 2-Methylmaleate => D-erythro-3-Methylmalate. 2-Methylmaleate + H2O <=> D-erythro-3-Methylmalate (R03898, EC 4.2.1.35). Catalysed by 3-isopropylmalate/(R)-2-methylmalate dehydratase large subunit: B2904_orf1483; 3-isopropylmalate/(R)-2-methylmalate dehydratase small subunit: B2904_orf1482.
Step 4: D-erythro-3-Methylmalate => 2-Oxobutanoate. 2-Oxobutanoate + CO2 + NADH + H+ <=> D-erythro-3-Methylmalate + NAD+ (R00994, EC 1.1.1.85). Catalysed by 3-isopropylmalate dehydrogenase: leuB.

Further reactions:
- L-Aspartate => 4-Phospho-L-aspartate. ATP + L-Aspartate <=> ADP + 4-Phospho-L-aspartate (R00480, EC 2.7.2.4). Catalysed by aspartate kinase: B2904_orf422.
- 4-Phospho-L-aspartate => L-Aspartate 4-semialdehyde. L-Aspartate 4-semialdehyde + Orthophosphate + NADP+ <=> 4-Phospho-L-aspartate + NADPH + H+ (R02291, EC 1.2.1.11). Catalysed by aspartate-semialdehyde dehydrogenase: asd (B2904_orf2636).
- Links 2-Oxoglutarate + L-Phenylalanine and L-Glutamate + Phenylpyruvate. L-Phenylalanine + 2-Oxoglutarate <=> Phenylpyruvate + L-Glutamate (R00694, EC 2.6.1.1). Catalysed by aspartate aminotransferase: B2904_orf1569.
- Links 2-Oxoglutarate + L-Tyrosine and L-Glutamate + 3-(4-Hydroxyphenyl)pyruvate. L-Tyrosine + 2-Oxoglutarate <=> 3-(4-Hydroxyphenyl)pyruvate + L-Glutamate (R00734, EC 2.6.1.1). Catalysed by aspartate aminotransferase: B2904_orf1569.
- 2-Oxoglutarate => Succinyl-CoA. 2 Reduced ferredoxin + Succinyl-CoA + CO2 + 2 H+ <=> 2 Oxidized ferredoxin + 2-Oxoglutarate + CoA (R01197, EC 1.2.7.11, 1.2.7.3). Catalysed by 2-oxoglutarate/2-oxoacid ferredoxin oxidoreductase subunit alpha: B2904_orf2456; 2-oxoglutarate/2-oxoacid ferredoxin oxidoreductase subunit beta: B2904_orf2455; 2-oxoglutarate ferredoxin oxidoreductase subunit delta: B2904_orf2457; 2-oxoglutarate ferredoxin oxidoreductase subunit gamma: B2904_orf2454.
- 2-Oxoadipate <=> L-2-Aminoadipate. L-2-Aminoadipate + 2-Oxoglutarate <=> 2-Oxoadipate + L-Glutamate (R01939, EC 2.6.1.39). Catalysed by 2-aminoadipate transaminase: B2904_orf1247, B2904_orf2598.
- Pyruvate => Acetyl-CoA. 2 Reduced ferredoxin + Acetyl-CoA + CO2 + 2 H+ <=> 2 Oxidized ferredoxin + Pyruvate + CoA (R01196, EC 1.2.7.1, 1.2.7.11). Catalysed by pyruvate ferredoxin oxidoreductase alpha subunit: B2904_orf429; pyruvate ferredoxin oxidoreductase gamma subunit: B2904_orf428; 2-oxoglutarate/2-oxoacid ferredoxin oxidoreductase subunit alpha: B2904_orf2456; 2-oxoglutarate/2-oxoacid ferredoxin oxidoreductase subunit beta: B2904_orf2455.
- 2-Oxobutanoate => Propanoyl-CoA. 2 Oxidized ferredoxin + 2-Oxobutanoate + CoA <=> 2 Reduced ferredoxin + Propanoyl-CoA + CO2 + 2 H+ (R01199, EC 1.2.7.1). Catalysed by pyruvate ferredoxin oxidoreductase alpha subunit: B2904_orf429; pyruvate ferredoxin oxidoreductase gamma subunit: B2904_orf428.
- Oxaloacetate <=> L-Aspartate. L-Aspartate + 2-Oxoglutarate <=> Oxaloacetate + L-Glutamate (R00355, EC 2.6.1.1). Catalysed by aspartate aminotransferase: B2904_orf1569.
- alpha-Isopropylmalate => (2R,3S)-3-Isopropylmalate. (2R,3S)-3-Isopropylmalate <=> alpha-Isopropylmalate (R10170, EC 4.2.1.33). Catalysed by 3-isopropylmalate/(R)-2-methylmalate dehydratase large subunit: B2904_orf1483; 3-isopropylmalate/(R)-2-methylmalate dehydratase small subunit: B2904_orf1482.
- (2R,3S)-3-Isopropylmalate => 4-Methyl-2-oxopentanoate. (2R,3S)-3-Isopropylmalate + NAD+ <=> 4-Methyl-2-oxopentanoate + CO2 + NADH + H+ (R10052, EC 1.1.1.85). Catalysed by 3-isopropylmalate dehydrogenase: leuB.
- L-Alanine <=> Pyruvate. L-Alanine + Glyoxylate <=> Pyruvate + Glycine (R00369, EC 2.6.1.-). Catalysed by 2-aminoadipate transaminase: B2904_orf1247, B2904_orf2598.
- 2-(2'-Methylthio)ethylmalic acid <=> 3-(2'-Methylthio)ethylmalic acid (R08620, EC 4.2.1.170). Catalysed by 3-isopropylmalate/(R)-2-methylmalate dehydratase large subunit: B2904_orf1483.
- 2-(3'-Methylthio)propylmalic acid <=> 3-(3'-Methylthio)propylmalic acid (R08624, EC 4.2.1.170). Catalysed by 3-isopropylmalate/(R)-2-methylmalate dehydratase large subunit: B2904_orf1483.
- 2-(4'-Methylthio)butylmalic acid <=> 3-(4'-Methylthio)butylmalic acid (R08628, EC 4.2.1.170). Catalysed by 3-isopropylmalate/(R)-2-methylmalate dehydratase large subunit: B2904_orf1483.
- 2-(5'-Methylthio)pentylmalic acid <=> 3-(5'-Methylthio)pentylmalic acid (R08634, EC 4.2.1.170). Catalysed by 3-isopropylmalate/(R)-2-methylmalate dehydratase large subunit: B2904_orf1483.
- 2-(6'-Methylthio)hexylmalic acid <=> 3-(6'-Methylthio)hexylmalic acid (R08641, EC 4.2.1.170). Catalysed by 3-isopropylmalate/(R)-2-methylmalate dehydratase large subunit: B2904_orf1483.
- 2-(7'-Methylthio)heptylmalic acid <=> 3-(7'-Methylthio)heptylmalic acid (R08645, EC 4.2.1.170). Catalysed by 3-isopropylmalate/(R)-2-methylmalate dehydratase large subunit: B2904_orf1483.

Modules complete in this genome:
- Ornithine biosynthesis, glutamate => ornithine (M00028)
- Citrate cycle, first carbon oxidation, oxaloacetate => 2-oxoglutarate (M00010)
- Leucine biosynthesis, 2-oxoisovalerate => 2-oxoisocaproate (M00432)
